One subsystem of blankName (SysBioChalmers/Yarrowia_Multifactor), a genome-scale metabolic model of Yarrowia lipolytica CLIB122: 8 reactions and 10 genes.

1. sulfate adenylyltransferase
   H+_p+1 + ATP + sulphate + 0.728985 prot_Q6CFD2 => diphosphate + 5'-adenylyl sulfate  (cytoplasm)
   Genes: YALI0B08184g

2. adenylyl-sulfate kinase
   ATP + 5'-adenylyl sulfate + 0.0722138 prot_Q6C7J1 => H+_p+1 + ADP + 3'-phospho-5'-adenylyl sulfate  (cytoplasm)
   Genes: YALI0E00418g

3. sulfate adenylyltransferase (ADP)
   H+_p+1 + ADP + sulphate + 0.106713 prot_Q6BZW6 => 5'-adenylyl sulfate + phosphate  (cytoplasm)
   Genes: YALI0F30349g

4. sulfite reductase (NADPH2)
   5 H+_p+1 + 3 NADPH + sulphite + 0.0668697 prot_Q6C5P4 + 0.0932128 prot_Q6C9H5 => 3 H2O + 3 NADP(+) + hydrogen sulfide  (cytoplasm)
   Genes: YALI0D11176g and YALI0E16368g

5. phosphoadenylyl-sulfate reductase (thioredoxin)
   3'-phospho-5'-adenylyl sulfate + TRX1 + 0.124282 prot_Q6C399 + 0.317788 prot_Q6CFD3 => 2 H+_p+1 + TRX1-disulphide + adenosine 3',5'-bismonophosphate + sulphite  (cytoplasm)
   Genes: YALI0F01496g and YALI0B08140g

6. 3',5'-bisphosphate nucleotidase
   H2O + adenosine 3',5'-bismonophosphate + 0.259047 prot_Q6C055 => phosphate + AMP  (cytoplasm)
   Genes: YALI0F27665g

7. 3'-Phospho-5'-adenylyl sulfate 3'-phosphohydrolase
   3'-phospho-5'-adenylyl sulfate + H2O + 3.6788 prot_Q6CC93 => 5'-adenylyl sulfate + phosphate  (cytoplasm)
   Genes: YALI0C11363g

8. 3'-Phospho-5'-adenylyl sulfate 3'-phosphohydrolase
   3'-phospho-5'-adenylyl sulfate + H2O + 8.81118 prot_Q6CBA5 => 5'-adenylyl sulfate + phosphate  (cytoplasm)
   Genes: YALI0C20669g

Subsystem: Sulfur metabolism